Cardiolipin Biosynthesis CL(i-14:0/16:0/i-16:0/i-21:0) (PW237557)

Organism: Homo sapiens
Category: Metabolic

Description:
Cardiolipin (CL) is an important component of the inner mitochondrial membrane where it constitutes about 20% of the total lipid composition. It is essential for the optimal function of numerous enzymes that are involved in mitochondrial energy metabolism (Wikipedia). Cardiolipin biosynthesis occurs mainly in the mitochondria, but there also exists an alternative synthesis route for CDP-diacylglycerol that takes place in the endoplasmic reticulum. This second route may supplement this pathway. All membrane-localized enzymes are coloured dark green in the image. First, dihydroxyacetone phosphate (or glycerone phosphate) from glycolysis is used by the cytosolic enzyme glycerol-3-phosphate dehydrogenase [NAD(+)] to synthesize sn-glycerol 3-phosphate. Second, the mitochondrial outer membrane enzyme glycerol-3-phosphate acyltransferase esterifies an acyl-group to the sn-1 position of sn-glycerol 3-phosphate to form 1-acyl-sn-glycerol 3-phosphate (lysophosphatidic acid or LPA). Third, the enzyme 1-acyl-sn-glycerol-3-phosphate acyltransferase converts LPA into phosphatidic acid (PA or 1,2-diacyl-sn-glycerol 3-phosphate) by esterifying an acyl-group to the sn-2 position of the glycerol backbone. PA is then transferred to the inner mitochondrial membrane to continue cardiolipin synthesis. Fourth, magnesium-dependent phosphatidate cytidylyltransferase catalyzes the conversion of PA into CDP-diacylglycerol. Fifth, CDP-diacylglycerol--glycerol-3-phosphate 3-phosphatidyltransferase synthesizes phosphatidylglycerophosphate (PGP). Sixth, phosphatidylglycerophosphatase and protein-tyrosine phosphatase dephosphorylates PGP to form phosphatidylglycerol (PG). Last, cardiolipin synthase catalyzes the synthesis of cardiolipin by transferring a phosphatidyl group from a second CDP-diacylglycerol to PG. It requires a divalent metal cation cofactor.

Reactions among these elements:
1. Dihydroxyacetone phosphate + NADH => Glycerol 3-phosphate + NAD; catalyst: Glycerol-3-phosphate dehydrogenase [NAD(+)], cytoplasmic (GPD1)
2. Isotetradecanoyl-CoA + Glycerol 3-phosphate => Coenzyme A + LysoPA(i-14:0/0:0); catalyst: Glycerol-3-phosphate acyltransferase (GPAM)

Proteins:
Glycerol-3-phosphate dehydrogenase [NAD(+)], cytoplasmic (GPD1, P21695); 1-Acyl-sn-glycerol-3-phosphate acyltransferase epsilon (AGPAT5, Q9NUQ2); Phosphatidate cytidylyltransferase 2 (CDS2, O95674); CDP-diacylglycerol--glycerol-3-phosphate 3-phosphatidyltransferase, mitochondrial (PGS1, Q32NB8); Phosphatidylglycerophosphatase and protein-tyrosine phosphatase 1 (PTPMT1, Q8WUK0); Cardiolipin synthase (CRLS1, Q9UJA2); Glycerol-3-phosphate acyltransferase

Genes in the diagram:
GPAM

Metabolites:
CDP-DG(i-16:0/i-21:0); Coenzyme A; Cytidine monophosphate; Cytidine triphosphate; Dihydroxyacetone phosphate; Glycerol 3-phosphate; Hydrogen Ion; Isotetradecanoyl-CoA; LysoPA(i-14:0/0:0); NAD; NADH; PG(16:0/16:0); Phosphate; Pyrophosphate; Water

References:
PMID 16678169, PMID 21173190, PMID 22409430, PMID 18238778, PMID 16460752